Folate metabolism in Acinetobacter baumannii Naval 83
Subsystem of AGORA2 Acinetobacter baumannii Naval 83, a genome-scale metabolic model of Acinetobacter baumannii Naval 83, version 2.01. It holds 24 reactions and 21 genes.

reaction | equation | compartment | EC | gene rule | PMID
4-amino-4-deoxychorismate synthase | chorismate + L-glutamine => 4-amino-4-deoxychorismate + L-glutamate | cytosol | 2.6.1.85 | 903909.3.1870_22.peg or 903909.3.3127_21.peg | -
4-aminobenzoate synthase | 4-amino-4-deoxychorismate => 4-Aminobenzoate + H+ + Pyruvate | cytosol | 4.1.3.38 | 903909.3.3812.peg | -
dihydropteroate synthase | 2-Amino-4-hydroxy-6-hydroxymethyl-7,8-dihydropteridine + 4-Aminobenzoate => Dihydropteroate + H2O | cytosol | 2.5.1.15 | ACINNAV83_RS05995 | -
dihydrofolate synthase | ATP + Dihydropteroate + L-glutamate => ADP + 7,8-Dihydrofolate + H+ + phosphate | cytosol | 6.3.2.12 | 903909.3.2422_11_19.peg | -
dihydrofolate reductase | 7,8-Dihydrofolate + NADP+ <=> Folate + NADPH | cytosol | 1.5.1.3 | ACINNAV83_RS15810 | -
Dihydrofolate Reductase | 7,8-Dihydrofolate + H+ + NADPH <=> NADP+ + 5,6,7,8-Tetrahydrofolate | cytosol | 1.5.1.3 | 903909.3.2180_12.peg | -
TetrahydrofolateL-glutamate gamma-ligase (ADP-forming) | ATP + L-glutamate + 5,6,7,8-Tetrahydrofolate => ADP + H+ + phosphate + Tetrahydrofolyl-[Glu](2) | cytosol | 6.3.2.17 | 903909.3.2422_11_19.peg | -
dihydropteroate synthase | 2-Amino-4-hydroxy-6-hydroxymethyl-7,8-dihydropteridine diphosphate + 4-Aminobenzoate => Dihydropteroate + Diphosphate | cytosol | 2.5.1.15 | 903909.3.173.peg or 903909.3.6.peg | -
Folylpolyglutamate Synthetase (10Fthf) | 10-Formyltetrahydrofolate + ATP + 4 L-glutamate => 10-formyltetrahydrofolate-[Glu](5) + ADP + 3 H2O + H+ + phosphate | cytosol | 6.3.2.17 | ACINNAV83_RS17050 and ACINNAV83_RS17050 | -
alkaline phosphatase (Dihydroneopterin) | 7,8-dihydroneopterin 3-triphosphate(4-) + 3 H2O => Dihydroneopterin + 2 H+ + 3 phosphate | cytosol | 3.1.3.1 | ACINNAV83_RS15775 | -
dihydroneopterin aldolase | Dihydroneopterin => 2-Amino-4-hydroxy-6-hydroxymethyl-7,8-dihydropteridine + glycolaldehyde | cytosol | 4.1.2.25 | 903909.3.2917_7.peg | -
2-amino-4-hydroxy-6-hydroxymethyldihydropteridine diphosphokinase | 2-Amino-4-hydroxy-6-hydroxymethyl-7,8-dihydropteridine + ATP => 2-Amino-4-hydroxy-6-hydroxymethyl-7,8-dihydropteridine diphosphate + AMP + H+ | cytosol | 2.7.6.3 | 903909.3.2916.peg or 903909.3.702.peg | -
Meso-diaminopimelate D-dehydrogenase | meso-2,6-Diaminoheptanedioate + H2O + NADP+ <=> H+ + L-2-Amino-6-oxopimelate + NADPH + Ammonium | cytosol | 1.4.1.16 | 903909.3.1127.peg | -
Dihydroneopterin triphosphate pyrophosphatase | 7,8-dihydroneopterin 3-triphosphate(4-) + H2O => Dihydroneopterin monophosphate + H+ + Diphosphate | cytosol | 3.6.1.- | - | -
Dihydroneopterin monophosphate dephosphorylase | Dihydroneopterin monophosphate + H2O => Dihydroneopterin + phosphate | cytosol | 3.6.1.- | - | -
5-Formethyltetrahydrofolate Cyclo-Ligase | 5-formyltetrahydrofolate(2-) + ATP => ADP + 5,10-Methenyltetrahydrofolate + phosphate | cytosol | 6.3.3.2 | ACINNAV83_RS12640 | -
Methenyltetrahydrofolate Cyclohydrolase | H2O + 5,10-Methenyltetrahydrofolate <=> 10-Formyltetrahydrofolate + H+ | cytosol | 3.5.4.9 | ACINNAV83_RS05960 and ACINNAV83_RS05960 | -
formyltetrahydrofolate deformylase | 10-Formyltetrahydrofolate + H2O => Formate + H+ + 5,6,7,8-Tetrahydrofolate | cytosol | 3.5.1.10 | ACINNAV83_RS15840 | -
Methylenetetrahydrofolate Dehydrogenase (NADP) | 5,10-Methylenetetrahydrofolate + NADP+ <=> 5,10-Methenyltetrahydrofolate + NADPH | cytosol | 1.5.1.5 | ACINNAV83_RS05960 and ACINNAV83_RS05960 | -
methylenetetrahydrofolate reductase NADPH2 | 5-Methyltetrahydrofolate + NADP+ <=> 2 H+ + 5,10-Methylenetetrahydrofolate + NADPH | cytosol | 1.5.1.20 | ACINNAV83_RS13700 or ACINNAV83_RS20595 | -
GTP 7, 8-8, 9-Dihydrolase | GTP + H2O => Formamidopyrimidine nucleoside triphosphate | cytosol | 3.5.4.16 | ACINNAV83_RS20465 | -
Formamidopyrimidine Nucleoside Triphosphate 7, 8-8, 9-Dihydrolase | Formamidopyrimidine nucleoside triphosphate + H2O => 2,5-Diaminopyrimidine nucleoside triphosphate + Formate + H+ | cytosol | 3.5.4.16 | ACINNAV83_RS20465 | -
GTP 7, 8-8, 9-Dihydrolase | 2,5-Diaminopyrimidine nucleoside triphosphate => 2,5-Diamino-6-(5-triphosphoryl-3,4-trihydroxy-2-oxopentyl)- amino-4-oxopyrimidine | cytosol | 3.5.4.16 | ACINNAV83_RS20465 | -
2-Amino-4-Hydroxy-6- (Erythro-1, 2, 3-Trihydroxypropyl) Dihydropteridine Triphosphate 7, 8-8, 9-Dihydrolase | 7,8-dihydroneopterin 3-triphosphate(4-) + H2O => 2,5-Diamino-6-(5-triphosphoryl-3,4-trihydroxy-2-oxopentyl)- amino-4-oxopyrimidine | cytosol | 3.5.4.16 | ACINNAV83_RS20465 | -

Genes: 903909.3.3812.peg, 903909.3.1870_22.peg, 903909.3.3127_21.peg, ACINNAV83_RS15775, 903909.3.1127.peg, ACINNAV83_RS15810, 903909.3.2180_12.peg, 903909.3.2422_11_19.peg, 903909.3.2917_7.peg, ACINNAV83_RS05995, 903909.3.173.peg, 903909.3.6.peg, ACINNAV83_RS17050, ACINNAV83_RS12640, ACINNAV83_RS15840, 903909.3.2916.peg, 903909.3.702.peg, ACINNAV83_RS13700, ACINNAV83_RS20595, ACINNAV83_RS05960, ACINNAV83_RS20465